A KEGG organism pathway
Organism: Aeromonas hydrophila J-1 (Prokaryotes > Bacteria > other Gammaproteobacteria > Aeromonas)
Derived from the reference map by orthology, which does not show that the pathway is active here.

## Reaction sequence 1
1. D-Glucose 1-phosphate => dTDP-glucose. dTTP + D-Glucose 1-phosphate <=> Diphosphate + dTDP-glucose (R02328, EC 2.7.7.24). Catalysed by glucose-1-phosphate thymidylyltransferase: V469_07010.
2. dTDP-glucose => dTDP-4-oxo-6-deoxy-D-glucose. dTDP-glucose <=> dTDP-4-oxo-6-deoxy-D-glucose + H2O (R06513, EC 4.2.1.46). Catalysed by dTDP-glucose 4,6-dehydratase: V469_07000.
3. dTDP-4-oxo-6-deoxy-D-glucose <=> dTDP-4-dehydro-beta-L-rhamnose (R06514, EC 5.1.3.13). Catalysed by dTDP-4-dehydrorhamnose 3,5-epimerase: V469_07015.
4. dTDP-4-dehydro-beta-L-rhamnose => dTDP-L-rhamnose. dTDP-L-rhamnose + NADP+ <=> dTDP-4-dehydro-beta-L-rhamnose + NADPH + H+ (R02777, EC 1.1.1.133). Catalysed by dTDP-4-dehydrorhamnose reductase: V469_07005, V469_07085.

The pathway described above: Polyketide sugar unit biosynthesis - Aeromonas hydrophila J-1
KEGG pathway ahj00523
Class: Metabolism > Metabolism of terpenoids and polyketides

## Modules complete in this genome
* dTDP-L-Rha biosynthesis, Glc-1P => dTDP-L-Rha (M00793)
